# Biosynthesis of secondary metabolites - Pseudomonas aeruginosa PAO581 (part 3 of 3)
KEGG pathway paeo01110
Organism: Pseudomonas aeruginosa PAO581 (Prokaryotes > Bacteria > other Gammaproteobacteria > Pseudomonas)
The steps and any description are KEGG's general ones. This genome's genes are matched to them by orthology.

[Further reactions]
- CDP-diacylglycerol <=> Phosphatidylserine. CDP-diacylglycerol + L-Serine <=> CMP + Phosphatidylserine (R01800, EC 2.7.8.8). Catalysed by CDP-diacylglycerol---serine O-phosphatidyltransferase: pssA (M801_4721).
- Phosphatidylserine <=> Phosphatidylethanolamine. Phosphatidylserine <=> Phosphatidylethanolamine + CO2 (R02055, EC 4.1.1.65). Catalysed by phosphatidylserine decarboxylase: psd (M801_4994).
- Phosphatidate <=> CDP-diacylglycerol. CTP + Phosphatidate <=> Diphosphate + CDP-diacylglycerol (R01799, EC 2.7.7.41). Catalysed by phosphatidate cytidylyltransferase: M801_2473, M801_3640.
- CDP-diacylglycerol <=> Phosphatidylcholine. CDP-diacylglycerol + Choline <=> CMP + Phosphatidylcholine (R05794, EC 2.7.8.24). Catalysed by phosphatidylcholine synthase: M801_3849.
- Phosphatidate <=> 1-Acyl-sn-glycerol 3-phosphate. Phosphatidate + CoA <=> 1-Acyl-sn-glycerol 3-phosphate + Acyl-CoA (R02241, EC 2.3.1.51). Catalysed by 1-acyl-sn-glycerol-3-phosphate acyltransferase: M801_5.
- Phosphatidylcholine <=> 1,2-Diacyl-sn-glycerol. Phosphatidylcholine + H2O <=> 1,2-Diacyl-sn-glycerol + Choline phosphate (R01312, EC 3.1.4.3). Catalysed by phospholipase C: M801_3303, M801_871.
- 1,2-Diacyl-sn-glycerol <=> Phosphatidate. ATP + 1,2-Diacyl-sn-glycerol <=> ADP + Phosphatidate (R02240, EC 2.7.1.107). Catalysed by diacylglycerol kinase (ATP): M801_3592.
- Phosphatidylethanolamine <=> 1,2-Diacyl-sn-glycerol. Phosphatidylethanolamine + H2O <=> 1,2-Diacyl-sn-glycerol + Ethanolamine phosphate (R02052, EC 3.1.4.3). Catalysed by phospholipase C: M801_3303, M801_871.
- ADP <=> ATP. ATP + NDP <=> ADP + Nucleoside triphosphate (R00331, EC 2.7.4.6). Catalysed by nucleoside-diphosphate kinase: ndk (M801_3798).
- L-Glutamate 5-semialdehyde <=> L-Glutamyl 5-phosphate. L-Glutamate 5-semialdehyde + Orthophosphate + NADP+ <=> L-Glutamyl 5-phosphate + NADPH + H+ (R03313, EC 1.2.1.41). Catalysed by glutamate-5-semialdehyde dehydrogenase: proA (M801_4002).
- N-Acetyl-L-glutamate 5-semialdehyde <=> N-Acetyl-L-glutamate 5-phosphate. N-Acetyl-L-glutamate 5-semialdehyde + Orthophosphate + NADP+ <=> N-Acetyl-L-glutamate 5-phosphate + NADPH + H+ (R03443, EC 1.2.1.38). Catalysed by N-acetyl-gamma-glutamyl-phosphate reductase: argC (M801_676).
- L-Ornithine <=> Putrescine. L-Ornithine <=> Putrescine + CO2 (R00670, EC 4.1.1.17). Catalysed by ornithine decarboxylase: M801_4530.
- S-Adenosylmethioninamine + Putrescine <=> Spermidine. S-Adenosylmethioninamine + Putrescine <=> 5'-Methylthioadenosine + Spermidine (R01920, EC 2.5.1.16). Catalysed by spermidine synthase: speE (M801_1733), speE (M801_4804).
- sn-Glycerol 3-phosphate <=> Glycerone phosphate. sn-Glycerol 3-phosphate + NAD+ <=> Glycerone phosphate + NADH + H+ (R00842, EC 1.1.1.94). Catalysed by glycerol-3-phosphate dehydrogenase (NAD(P)+): M801_1658.
- sn-Glycerol 3-phosphate <=> Glycerone phosphate. sn-Glycerol 3-phosphate + NADP+ <=> Glycerone phosphate + NADPH + H+ (R00844, EC 1.1.1.94). Catalysed by glycerol-3-phosphate dehydrogenase (NAD(P)+): M801_1658.
- sn-Glycerol 3-phosphate <=> Glycerone phosphate. sn-Glycerol 3-phosphate + FAD <=> Glycerone phosphate + FADH2 (R00848, EC 1.1.5.3). Catalysed by glycerol-3-phosphate dehydrogenase: M801_1530, M801_2996, M801_3573.
- sn-Glycerol 3-phosphate <=> 1-Acyl-sn-glycerol 3-phosphate. sn-Glycerol 3-phosphate + Acyl-CoA <=> 1-Acyl-sn-glycerol 3-phosphate + CoA (R00851, EC 2.3.1.15). Catalysed by glycerol-3-phosphate O-acyltransferase: plsB (M801_3662).
- sn-Glycerol 3-phosphate <=> 1-Acyl-sn-glycerol 3-phosphate. Acyl phosphate + sn-Glycerol 3-phosphate <=> 1-Acyl-sn-glycerol 3-phosphate + Orthophosphate (R12241, EC 2.3.1.275). Catalysed by acyl phosphate:glycerol-3-phosphate acyltransferase: plsY (M801_596).
- D-Ribulose 5-phosphate <=> D-Xylulose 5-phosphate (R01529, EC 5.1.3.1). Catalysed by ribulose-phosphate 3-epimerase: rpe (M801_622).
- 2-Polyprenyl-6-methoxyphenol <=> 2-Polyprenyl-6-methoxy-1,4-benzoquinone. 2-Polyprenyl-6-methoxyphenol + Oxygen <=> 2-Polyprenyl-6-methoxy-1,4-benzoquinone + H2O (R08773, EC 1.14.13.-). Catalysed by 2-octaprenyl-6-methoxyphenol hydroxylase: ubiH.
- 2-Polyprenyl-6-methoxy-1,4-benzoquinone <=> 2-Polyprenyl-3-methyl-6-methoxy-1,4-benzoquinone. 2-Polyprenyl-6-methoxy-1,4-benzoquinone + S-Adenosyl-L-methionine <=> 2-Polyprenyl-3-methyl-6-methoxy-1,4-benzoquinone + S-Adenosyl-L-homocysteine (R08774). Catalysed by demethylmenaquinone methyltransferase / 2-methoxy-6-polyprenyl-1,4-benzoquinol methylase: M801_5101.
- 2-Polyprenyl-3-methyl-6-methoxy-1,4-benzoquinone <=> 2-Polyprenyl-3-methyl-5-hydroxy-6-methoxy-1,4-benzoquinone. 2-Polyprenyl-3-methyl-6-methoxy-1,4-benzoquinone + Reduced acceptor + Oxygen <=> 2-Polyprenyl-3-methyl-5-hydroxy-6-methoxy-1,4-benzoquinone + Acceptor + H2O (R08775, EC 1.14.13.-). Catalysed by 3-demethoxyubiquinol 3-hydroxylase: coq7.
- D-Fructose 1,6-bisphosphate <=> Glycerone phosphate + D-Glyceraldehyde 3-phosphate (R01068, EC 4.1.2.13). Catalysed by fructose-bisphosphate aldolase, class II: fba (M801_568).
- D-Glyceraldehyde 3-phosphate <=> Glycerone phosphate (R01015, EC 5.3.1.1). Catalysed by triosephosphate isomerase (TIM): tpiA (M801_4778).
- D-Glyceraldehyde 3-phosphate <=> 3-Phospho-D-glyceroyl phosphate. D-Glyceraldehyde 3-phosphate + Orthophosphate + NAD+ <=> 3-Phospho-D-glyceroyl phosphate + NADH + H+ (R01061, EC 1.2.1.12). Catalysed by glyceraldehyde 3-phosphate dehydrogenase (phosphorylating): gap (M801_2972), gap (M801_3171).
- D-Glyceraldehyde 3-phosphate + D-Fructose 6-phosphate <=> D-Erythrose 4-phosphate + D-Xylulose 5-phosphate. D-Fructose 6-phosphate + D-Glyceraldehyde 3-phosphate <=> D-Erythrose 4-phosphate + D-Xylulose 5-phosphate (R01067, EC 2.2.1.1). Catalysed by transketolase: tkt (M801_561).
- D-Glyceraldehyde 3-phosphate + Sedoheptulose 7-phosphate <=> D-Xylulose 5-phosphate + D-Ribose 5-phosphate. Sedoheptulose 7-phosphate + D-Glyceraldehyde 3-phosphate <=> D-Ribose 5-phosphate + D-Xylulose 5-phosphate (R01641, EC 2.2.1.1). Catalysed by transketolase: tkt.
- D-Ribose 5-phosphate <=> D-Ribulose 5-phosphate (R01056, EC 5.3.1.6). Catalysed by ribose 5-phosphate isomerase A: rpiA (M801_338).
- D-Glyceraldehyde 3-phosphate + Sedoheptulose 7-phosphate <=> D-Erythrose 4-phosphate + D-Fructose 6-phosphate. Sedoheptulose 7-phosphate + D-Glyceraldehyde 3-phosphate <=> D-Erythrose 4-phosphate + D-Fructose 6-phosphate (R08575, EC 2.2.1.2). Catalysed by transaldolase: tal (M801_2761).
- D-Fructose 6-phosphate <=> D-Fructose 1,6-bisphosphate. D-Fructose 1,6-bisphosphate + H2O <=> D-Fructose 6-phosphate + Orthophosphate (R00762, EC 3.1.3.11). Catalysed by fructose-1,6-bisphosphatase I: M801_5148.
- L-2-Aminoadipate <=> 2-Oxoadipate. L-2-Aminoadipate + 2-Oxoglutarate <=> 2-Oxoadipate + L-Glutamate (R01939, EC 2.6.1.39). Catalysed by 2-aminoadipate transaminase: lysN.
- 2-Oxoadipate <=> Glutaryl-CoA. 2-Oxoadipate + CoA + NAD+ <=> Glutaryl-CoA + CO2 + NADH + H+ (R01933, EC 1.2.1.-). Catalysed by dihydrolipoyl dehydrogenase: lpdA; 2-oxoglutarate dehydrogenase E2 component (dihydrolipoamide succinyltransferase): sucB.
- Glutaryl-CoA <=> Crotonoyl-CoA. Glutaryl-CoA + Electron-transferring flavoprotein <=> Crotonoyl-CoA + Reduced electron-transferring flavoprotein + CO2 (R02488, EC 1.3.8.6). Catalysed by glutaryl-CoA dehydrogenase: M801_457.
- Indole <=> L-Tryptophan. L-Serine + Indole <=> L-Tryptophan + H2O (R00674, EC 4.2.1.20). Catalysed by tryptophan synthase alpha chain: trpA; tryptophan synthase beta chain: trpB.
- S-Adenosyl-L-methionine <=> S-Adenosylmethioninamine. S-Adenosyl-L-methionine + H+ <=> S-Adenosylmethioninamine + CO2 (R00178, EC 4.1.1.50). Catalysed by S-adenosylmethionine decarboxylase: speD (M801_4803), speD (M801_668).
- (2-Aminobenzoyl)acetate <=> 2-Hydroxylaminobenzoylacetate (R13729). Catalysed by 2-aminobenzoylacetate monooxygenase: M801_4188.
- Urea <=> Urea-1-carboxylate. ATP + Urea + HCO3- <=> ADP + Orthophosphate + Urea-1-carboxylate (R00774, EC 6.3.4.6). Catalysed by urea/guanidine carboxylase: M801_507.
- L-Arginine <=> L-Citrulline. L-Arginine + H2O <=> L-Citrulline + Ammonia (R00552, EC 3.5.3.6). Catalysed by arginine deiminase: arcA (M801_5213).
- L-Arginine <=> Agmatine. L-Arginine <=> Agmatine + CO2 (R00566, EC 4.1.1.19). Catalysed by arginine decarboxylase: M801_1872; arginine decarboxylase: speA (M801_4873).
- Agmatine <=> N-Carbamoylputrescine. Agmatine + H2O <=> N-Carbamoylputrescine + Ammonia (R01416, EC 3.5.3.12). Catalysed by agmatine deiminase: aguA (M801_298).
- Prephenate <=> 3-(4-Hydroxyphenyl)pyruvate. Prephenate + NAD+ <=> 3-(4-Hydroxyphenyl)pyruvate + CO2 + NADH + H+ (R01728, EC 1.3.1.12). Catalysed by cyclohexadieny/prephenate dehydrogenase / 3-phosphoshikimate 1-carboxyvinyltransferase: aroA.
- Isocitrate <=> Oxalosuccinate. Isocitrate + NADP+ <=> Oxalosuccinate + NADPH + H+ (R01899, EC 1.1.1.42). Catalysed by isocitrate dehydrogenase: icd (M801_2569), M801_2570.
- Oxalosuccinate <=> 2-Oxoglutarate. Oxalosuccinate <=> 2-Oxoglutarate + CO2 (R00268, EC 1.1.1.42). Catalysed by isocitrate dehydrogenase: icd, M801_2570.
- (S)-Malate <=> Oxaloacetate. (S)-Malate + Quinone <=> Oxaloacetate + Hydroquinone (R00361, EC 1.1.5.4). Catalysed by malate dehydrogenase (quinone): mqo (M801_3440), mqo (M801_4660).
- (S)-Malate <=> Fumarate. (S)-Malate <=> Fumarate + H2O (R01082, EC 4.2.1.2). Catalysed by fumarate hydratase, class I: M801_4341; fumarate hydratase, class II: M801_4481, fumC (M801_881).
- D-Glucose 1-phosphate <=> alpha-D-Glucose 6-phosphate (R00959, EC 5.4.2.2). Catalysed by phosphomannomutase / phosphoglucomutase: algC.
- alpha-D-Glucose 6-phosphate <=> beta-D-Glucose 6-phosphate (R02739, EC 5.1.3.15, 5.3.1.9). Catalysed by glucose-6-phosphate 1-epimerase: M801_5473; glucose-6-phosphate isomerase: M801_4761.
- beta-D-Glucose 6-phosphate <=> D-Glucono-1,5-lactone 6-phosphate. beta-D-Glucose 6-phosphate + NADP+ <=> D-Glucono-1,5-lactone 6-phosphate + NADPH + H+ (R02736, EC 1.1.1.363, 1.1.1.49). Catalysed by glucose-6-phosphate 1-dehydrogenase: zwf (M801_3159), zwf (M801_5491).
- D-Glucono-1,5-lactone 6-phosphate <=> 6-Phospho-D-gluconate. D-Glucono-1,5-lactone 6-phosphate + H2O <=> 6-Phospho-D-gluconate (R02035, EC 3.1.1.31). Catalysed by 6-phosphogluconolactonase: pgl (M801_3158); 6-phosphogluconolactonase: M801_4202.
- beta-D-Glucose 6-phosphate <=> D-Glucono-1,5-lactone 6-phosphate. beta-D-Glucose 6-phosphate + NAD+ <=> D-Glucono-1,5-lactone 6-phosphate + NADH + H+ (R10907, EC 1.1.1.363). Catalysed by glucose-6-phosphate 1-dehydrogenase: zwf.
- alpha-D-Glucose 6-phosphate <=> beta-D-Fructose 6-phosphate (R02740, EC 5.3.1.9). Catalysed by glucose-6-phosphate isomerase: M801_4761.
- alpha-D-Glucose 6-phosphate <=> D-Fructose 6-phosphate (R13199, EC 5.3.1.9). Catalysed by glucose-6-phosphate isomerase: M801_4761.
- D-Glucose 1-phosphate <=> D-Glucose 6-phosphate (R08639, EC 5.4.2.2). Catalysed by phosphomannomutase / phosphoglucomutase: algC.
- D-Glucose 6-phosphate <=> D-Glucose. ATP + D-Glucose <=> ADP + D-Glucose 6-phosphate (R00299, EC 2.7.1.2). Catalysed by glucokinase: glk (M801_3169).
- D-Glucose <=> D-Glucono-1,5-lactone. D-Glucose + Ubiquinone <=> D-Glucono-1,5-lactone + Ubiquinol (R06620, EC 1.1.5.2). Catalysed by quinoprotein glucose dehydrogenase: M801_2362.
- D-Glucose 6-phosphate <=> D-Fructose 6-phosphate (R00771, EC 5.3.1.9). Catalysed by glucose-6-phosphate isomerase: M801_4761.
- 1D-myo-Inositol 3-phosphate <=> myo-Inositol. 1D-myo-Inositol 3-phosphate + H2O <=> myo-Inositol + Orthophosphate (R01187, EC 3.1.3.25). Catalysed by myo-inositol-1(or 4)-monophosphatase: M801_3809.
- Starch <=> D-Glucose 1-phosphate. Starch + Orthophosphate <=> Amylose + D-Glucose 1-phosphate (R02111, EC 2.4.1.1). Catalysed by glycogen phosphorylase: glgP (M801_2211); 4-alpha-glucanotransferase: malQ (M801_2232).
- Starch <=> Maltose + Dextrin. Starch <=> Dextrin + Maltose (R02112, EC 3.2.1.1). Catalysed by maltose alpha-D-glucosyltransferase / alpha-amylase: treS (M801_2221).
- Maltodextrin <=> Maltose. Maltodextrin + H2O <=> Maltose (R11262, EC 3.2.1.1). Catalysed by maltose alpha-D-glucosyltransferase / alpha-amylase: treS.
- L-Homoserine <=> O-Succinyl-L-homoserine. Succinyl-CoA + L-Homoserine <=> CoA + O-Succinyl-L-homoserine (R01777, EC 2.3.1.46). Catalysed by homoserine O-acetyltransferase/O-succinyltransferase: metX (M801_400).
- Succinate <=> Succinyl-CoA. ATP + Succinate + CoA <=> ADP + Orthophosphate + Succinyl-CoA (R00405, EC 6.2.1.5). Catalysed by succinyl-CoA synthetase alpha subunit: sucD (M801_1633); succinyl-CoA synthetase beta subunit: sucC (M801_1632).
- Succinate <=> Fumarate. Quinone + Succinate <=> Hydroquinone + Fumarate (R02164, EC 1.3.5.1). Catalysed by succinate dehydrogenase flavoprotein subunit: sdhA (M801_1627); succinate dehydrogenase iron-sulfur subunit: M801_1628; succinate dehydrogenase cytochrome b subunit: sdhC (M801_1625); succinate dehydrogenase membrane anchor subunit: sdhD (M801_1626).
- Succinate <=> Succinyl-CoA. Succinyl-CoA + Acetate <=> Acetyl-CoA + Succinate (R10343, EC 2.8.3.18). Catalysed by succinyl-CoA:acetate CoA-transferase: M801_5498.
- L-Threonine <=> Glycine. L-Threonine <=> Glycine + Acetaldehyde (R00751, EC 4.1.2.48). Catalysed by threonine aldolase: ltaE (M801_5464), M801_930.
- L-Threonine <=> 2-Oxobutanoate. L-Threonine <=> 2-Oxobutanoate + Ammonia (R00996, EC 4.3.1.19). Catalysed by threonine dehydratase: ilvA, M801_878.
- beta-Citronellol <=> (R)-(+)-Citronellal. beta-Citronellol + NAD+ <=> (R)-(+)-Citronellal + NADH + H+ (R10125, EC 1.1.1.-). Catalysed by citronellol/citronellal dehydrogenase: M801_2855; citronellol/citronellal dehydrogenase: M801_2860.
- Penicillin <=> 6-Aminopenicillanate. Penicillin + H2O <=> Carboxylate + 6-Aminopenicillanate (R02170, EC 3.5.1.11). Catalysed by penicillin G amidase: M801_1952, M801_311.
- Fe-coproporphyrin III <=> Coproporphyrin III. Fe-coproporphyrin III + 2 H+ <=> Coproporphyrin III + Fe2+ (R11329, EC 4.99.1.9). Catalysed by protoporphyrin/coproporphyrin ferrochelatase: hemH.
- Aminofructose 6-phosphate <=> Iminoerythrose 4-phosphate. Aminofructose 6-phosphate + D-Ribose 5-phosphate <=> Iminoerythrose 4-phosphate + Sedoheptulose 7-phosphate (R06590, EC 2.2.1.1). Catalysed by transketolase: tkt.
- AMP <=> ADP. ATP + AMP <=> 2 ADP (R00127, EC 2.7.4.3). Catalysed by adenylate kinase: adk (M801_3675).
- IMP <=> 1-(5'-Phosphoribosyl)-5-formamido-4-imidazolecarboxamide. IMP + H2O <=> 1-(5'-Phosphoribosyl)-5-formamido-4-imidazolecarboxamide (R01127, EC 3.5.4.10). Catalysed by phosphoribosylaminoimidazolecarboxamide formyltransferase / IMP cyclohydrolase: purH (M801_4889).
- IMP <=> Xanthosine 5'-phosphate. IMP + NAD+ + H2O <=> Xanthosine 5'-phosphate + NADH + H+ (R01130, EC 1.1.1.205). Catalysed by IMP dehydrogenase: guaB (M801_3760).
- Xanthosine 5'-phosphate <=> Xanthine. Xanthosine 5'-phosphate + Diphosphate <=> Xanthine + 5-Phospho-alpha-D-ribose 1-diphosphate (R02142, EC 2.4.2.22, 2.4.2.8). Catalysed by hypoxanthine phosphoribosyltransferase: M801_4665; xanthine phosphoribosyltransferase: xpt (M801_5343).
- Xanthosine 5'-phosphate <=> Xanthosine. Xanthosine 5'-phosphate + H2O <=> Xanthosine + Orthophosphate (R02719, EC 3.1.3.5). Catalysed by 5'/3'-nucleotidase: surE (M801_3614).
- Xanthosine <=> Xanthine. Xanthosine + Orthophosphate <=> Xanthine + alpha-D-Ribose 1-phosphate (R02297, EC 2.4.2.1). Catalysed by purine/pyrimidine-nucleoside phosphorylase: M801_1617.
- L-Asparagine <=> L-Aspartate. L-Asparagine + H2O <=> L-Aspartate + Ammonia (R00485, EC 3.5.1.1, 3.5.1.38). Catalysed by L-asparaginase: M801_2325; glutamin-(asparagin-)ase: ansB.
- Sulfate <=> Adenylyl sulfate. ATP + Sulfate <=> Diphosphate + Adenylyl sulfate (R00529, EC 2.7.7.4). Catalysed by bifunctional enzyme CysN/CysC: cysN_C (M801_4452); sulfate adenylyltransferase subunit 2: cysD (M801_4453).
- L-Asparagine <=> L-Aspartate. ATP + L-Aspartate + L-Glutamine + H2O <=> AMP + Diphosphate + L-Asparagine + L-Glutamate (R00578, EC 6.3.5.4). Catalysed by asparagine synthase (glutamine-hydrolysing): asnB (M801_2148), asnB (M801_3447), asnB (M801_55).
- N-Acetylornithine <=> L-Ornithine. N-Acetylornithine + H2O <=> Acetate + L-Ornithine (R00669, EC 3.5.1.16). Catalysed by acetylornithine deacetylase: argE (M801_5248), argE (M801_5439).
- Ethanol <=> Acetaldehyde. Ethanol + NADP+ <=> Acetaldehyde + NADPH + H+ (R00746, EC 1.1.1.2). Catalysed by alcohol dehydrogenase (NADP+): M801_2347.
- Ethanol <=> Acetaldehyde. Ethanol + NAD+ <=> Acetaldehyde + NADH + H+ (R00754, EC 1.1.1.1). Catalysed by S-(hydroxymethyl)glutathione dehydrogenase / alcohol dehydrogenase: M801_3618; alcohol dehydrogenase, propanol-preferring: M801_5478; alcohol / (R,R)-butanediol / aldehyde dehydrogenase: M801_2184.
- 5-Phosphoribosylamine <=> 5-Phospho-alpha-D-ribose 1-diphosphate. 5-Phosphoribosylamine + Diphosphate + L-Glutamate <=> L-Glutamine + 5-Phospho-alpha-D-ribose 1-diphosphate + H2O (R01072, EC 2.4.2.14). Catalysed by amidophosphoribosyltransferase: purF (M801_3082).
- L-Leucine <=> 4-Methyl-2-oxopentanoate. L-Leucine + H2O + NAD+ <=> 4-Methyl-2-oxopentanoate + Ammonia + NADH + H+ (R01088, EC 1.4.1.9). Catalysed by leucine dehydrogenase: M801_3405.
- L-Leucine <=> 4-Methyl-2-oxopentanoate. L-Leucine + 2-Oxoglutarate <=> 4-Methyl-2-oxopentanoate + L-Glutamate (R01090, EC 2.6.1.42). Catalysed by branched-chain amino acid aminotransferase: ilvE.
- Butanoyl-CoA <=> Crotonoyl-CoA. Butanoyl-CoA + NAD+ <=> Crotonoyl-CoA + NADH + H+ (R01171, EC 1.3.1.44). Catalysed by enoyl-[acyl-carrier protein] reductase / trans-2-enoyl-CoA reductase (NAD+): M801_2920.
- Butanoyl-CoA <=> Crotonoyl-CoA. Butanoyl-CoA + FAD <=> FADH2 + Crotonoyl-CoA (R01175, EC 1.3.8.1, 1.3.8.7). Catalysed by butyryl-CoA dehydrogenase: M801_2490; acyl-CoA dehydrogenase: M801_1576, M801_2488, M801_5016, M801_5032, M801_907.
- beta-D-Glucose <=> beta-D-Glucose 6-phosphate. ATP + beta-D-Glucose <=> ADP + beta-D-Glucose 6-phosphate (R01600, EC 2.7.1.2). Catalysed by glucokinase: glk.
- Apo-[acyl-carrier protein] <=> Acyl-carrier protein. CoA + Apo-[acyl-carrier protein] <=> Adenosine 3',5'-bisphosphate + Acyl-carrier protein (R01625, EC 2.7.8.7). Catalysed by enterobactin synthetase component D / holo-[acyl-carrier protein] synthase: M801_1202.
- alpha-D-Glucose <=> alpha-D-Glucose 6-phosphate. ATP + alpha-D-Glucose <=> ADP + alpha-D-Glucose 6-phosphate (R01786, EC 2.7.1.2). Catalysed by glucokinase: glk.
- (S)-3-Hydroxybutanoyl-CoA <=> Acetoacetyl-CoA. (S)-3-Hydroxybutanoyl-CoA + NAD+ <=> Acetoacetyl-CoA + NADH + H+ (R01975, EC 1.1.1.35). Catalysed by 3-hydroxyacyl-CoA dehydrogenase / enoyl-CoA hydratase / 3-hydroxybutyryl-CoA epimerase: M801_1784; 3-hydroxyacyl-CoA dehydrogenase / enoyl-CoA hydratase / 3-hydroxybutyryl-CoA epimerase / enoyl-CoA isomerase: fadB (M801_2985).
- N-Acetylornithine <=> N-Acetyl-L-glutamate 5-semialdehyde. N-Acetylornithine + 2-Oxoglutarate <=> N-Acetyl-L-glutamate 5-semialdehyde + L-Glutamate (R02283, EC 2.6.1.11). Catalysed by acetylornithine/N-succinyldiaminopimelate aminotransferase: M801_543.
- Prunasin <=> Mandelonitrile. Prunasin + H2O <=> Mandelonitrile + D-Glucose (R02558, EC 3.2.1.21). Catalysed by beta-glucosidase: bglX.
- (R,R)-Butane-2,3-diol <=> (R)-Acetoin. (R,R)-Butane-2,3-diol + NAD+ <=> (R)-Acetoin + NADH + H+ (R02946, EC 1.1.1.4). Catalysed by (R,R)-butanediol dehydrogenase / meso-butanediol dehydrogenase / diacetyl reductase: M801_4093, M801_4151; meso-butanediol dehydrogenase / (S,S)-butanediol dehydrogenase / diacetyl reductase: M801_4146; alcohol / (R,R)-butanediol / aldehyde dehydrogenase: M801_2184.
- Prunasin <=> Amygdalin. Prunasin + D-Glucose <=> Amygdalin + H2O (R02985, EC 3.2.1.21). Catalysed by beta-glucosidase: bglX.
- (S)-3-Hydroxybutanoyl-CoA <=> Crotonoyl-CoA. (S)-3-Hydroxybutanoyl-CoA <=> Crotonoyl-CoA + H2O (R03026, EC 4.2.1.17). Catalysed by enoyl-CoA hydratase: M801_1673, M801_3580; 3-hydroxyacyl-CoA dehydrogenase / enoyl-CoA hydratase / 3-hydroxybutyryl-CoA epimerase: M801_1784; 3-hydroxyacyl-CoA dehydrogenase / enoyl-CoA hydratase / 3-hydroxybutyryl-CoA epimerase / enoyl-CoA isomerase: fadB.
- (S)-2-Methylbutanoyl-CoA <=> 2-Methylbut-2-enoyl-CoA. (S)-2-Methylbutanoyl-CoA + Acceptor <=> 2-Methylbut-2-enoyl-CoA + Reduced acceptor (R03172, EC 1.3.8.1, 1.3.8.7). Catalysed by butyryl-CoA dehydrogenase: M801_2490; acyl-CoA dehydrogenase: M801_1576, M801_2488, M801_5016, M801_5032, M801_907.
- Links (S)-2-Methylbutanoyl-CoA and CoA. (S)-2-Methylbutanoyl-CoA + Enzyme N6-(dihydrolipoyl)lysine <=> CoA + [Dihydrolipoyllysine-residue (2-methylpropanoyl)transferase] S-(2-methylbutanoyl)dihydrolipoyllysine (R03174, EC 2.3.1.168). Catalysed by 2-oxoisovalerate dehydrogenase E2 component (dihydrolipoyl transacylase): bkdB (M801_2321), M801_3402.
- (S,S)-Butane-2,3-diol <=> (S)-Acetoin. (S,S)-Butane-2,3-diol + NAD+ <=> (S)-Acetoin + NADH + H+ (R03707, EC 1.1.1.76). Catalysed by meso-butanediol dehydrogenase / (S,S)-butanediol dehydrogenase / diacetyl reductase: M801_4146.
- 5-Phosphoribosylamine <=> 5'-Phosphoribosylglycinamide. ATP + 5-Phosphoribosylamine + Glycine <=> ADP + Orthophosphate + 5'-Phosphoribosylglycinamide (R04144, EC 6.3.4.13). Catalysed by phosphoribosylamine---glycine ligase: purD (M801_4890).
- 5'-Phosphoribosylglycinamide <=> 5'-Phosphoribosyl-N-formylglycinamide. 10-Formyltetrahydrofolate + 5'-Phosphoribosylglycinamide <=> Tetrahydrofolate + 5'-Phosphoribosyl-N-formylglycinamide (R04325, EC 2.1.2.2). Catalysed by phosphoribosylglycinamide formyltransferase 1: purN (M801_977).
- 5'-Phosphoribosyl-N-formylglycinamide <=> 2-(Formamido)-N1-(5'-phosphoribosyl)acetamidine. ATP + 5'-Phosphoribosyl-N-formylglycinamide + L-Glutamine + H2O <=> ADP + Orthophosphate + 2-(Formamido)-N1-(5'-phosphoribosyl)acetamidine + L-Glutamate (R04463, EC 6.3.5.3). Catalysed by phosphoribosylformylglycinamidine synthase: purL (M801_3753).
- 2-(Formamido)-N1-(5'-phosphoribosyl)acetamidine <=> Aminoimidazole ribotide. ATP + 2-(Formamido)-N1-(5'-phosphoribosyl)acetamidine <=> ADP + Orthophosphate + Aminoimidazole ribotide (R04208, EC 6.3.3.1). Catalysed by phosphoribosylformylglycinamidine cyclo-ligase: purM (M801_978).
- Aminoimidazole ribotide <=> 5-Carboxyamino-1-(5-phospho-D-ribosyl)imidazole. ATP + Aminoimidazole ribotide + HCO3- <=> ADP + Orthophosphate + 5-Carboxyamino-1-(5-phospho-D-ribosyl)imidazole (R07404, EC 6.3.4.18). Catalysed by 5-(carboxyamino)imidazole ribonucleotide synthase: purK (M801_5476).
- 5-Carboxyamino-1-(5-phospho-D-ribosyl)imidazole <=> 1-(5-Phospho-D-ribosyl)-5-amino-4-imidazolecarboxylate (R07405, EC 5.4.99.18). Catalysed by 5-(carboxyamino)imidazole ribonucleotide mutase: purE (M801_5477).
- 1-(5-Phospho-D-ribosyl)-5-amino-4-imidazolecarboxylate <=> 1-(5'-Phosphoribosyl)-5-amino-4-(N-succinocarboxamide)-imidazole. ATP + 1-(5-Phospho-D-ribosyl)-5-amino-4-imidazolecarboxylate + L-Aspartate <=> ADP + Orthophosphate + 1-(5'-Phosphoribosyl)-5-amino-4-(N-succinocarboxamide)-imidazole (R04591, EC 6.3.2.6). Catalysed by phosphoribosylaminoimidazole-succinocarboxamide synthase: purC (M801_1046).
- 1-(5'-Phosphoribosyl)-5-amino-4-(N-succinocarboxamide)-imidazole <=> 1-(5'-Phosphoribosyl)-5-amino-4-imidazolecarboxamide. 1-(5'-Phosphoribosyl)-5-amino-4-(N-succinocarboxamide)-imidazole <=> Fumarate + 1-(5'-Phosphoribosyl)-5-amino-4-imidazolecarboxamide (R04559, EC 4.3.2.2). Catalysed by adenylosuccinate lyase: purB (M801_2575), M801_3504, purB (M801_3505).
- 1-(5'-Phosphoribosyl)-5-amino-4-imidazolecarboxamide <=> 1-(5'-Phosphoribosyl)-5-formamido-4-imidazolecarboxamide. 10-Formyltetrahydrofolate + 1-(5'-Phosphoribosyl)-5-amino-4-imidazolecarboxamide <=> Tetrahydrofolate + 1-(5'-Phosphoribosyl)-5-formamido-4-imidazolecarboxamide (R04560, EC 2.1.2.3). Catalysed by phosphoribosylaminoimidazolecarboxamide formyltransferase / IMP cyclohydrolase: purH.
- 5'-Phosphoribosylglycinamide <=> 5'-Phosphoribosyl-N-formylglycinamide. Formate + ATP + 5'-Phosphoribosylglycinamide <=> ADP + Orthophosphate + 5'-Phosphoribosyl-N-formylglycinamide (R06974, EC 6.3.1.21). Catalysed by phosphoribosylglycinamide formyltransferase 2: purT (M801_3740).
- (2S,3S)-3-Hydroxy-2-methylbutanoyl-CoA <=> 2-Methylacetoacetyl-CoA. (2S,3S)-3-Hydroxy-2-methylbutanoyl-CoA + NAD+ <=> 2-Methylacetoacetyl-CoA + NADH + H+ (R04203, EC 1.1.1.35). Catalysed by 3-hydroxyacyl-CoA dehydrogenase / enoyl-CoA hydratase / 3-hydroxybutyryl-CoA epimerase: M801_1784; 3-hydroxyacyl-CoA dehydrogenase / enoyl-CoA hydratase / 3-hydroxybutyryl-CoA epimerase / enoyl-CoA isomerase: fadB.
- (2S,3S)-3-Hydroxy-2-methylbutanoyl-CoA <=> 2-Methylbut-2-enoyl-CoA. (2S,3S)-3-Hydroxy-2-methylbutanoyl-CoA <=> 2-Methylbut-2-enoyl-CoA + H2O (R04204, EC 4.2.1.17). Catalysed by enoyl-CoA hydratase: M801_1673, M801_3580; 3-hydroxyacyl-CoA dehydrogenase / enoyl-CoA hydratase / 3-hydroxybutyryl-CoA epimerase: M801_1784; 3-hydroxyacyl-CoA dehydrogenase / enoyl-CoA hydratase / 3-hydroxybutyryl-CoA epimerase / enoyl-CoA isomerase: fadB.
- 2-Octaprenyl-6-methoxy-1,4-benzoquinone <=> 2-Octaprenyl-3-methyl-6-methoxy-1,4-benzoquinone. 2-Octaprenyl-6-methoxy-1,4-benzoquinone + S-Adenosyl-L-methionine <=> 2-Octaprenyl-3-methyl-6-methoxy-1,4-benzoquinone + S-Adenosyl-L-homocysteine (R04990). Catalysed by demethylmenaquinone methyltransferase / 2-methoxy-6-polyprenyl-1,4-benzoquinol methylase: M801_5101.
- Ethanol <=> Acetaldehyde. Ethanol + 2 Ferricytochrome c <=> 2 Ferrocytochrome c + Acetaldehyde + 2 H+ (R05198, EC 1.1.2.8). Catalysed by alcohol dehydrogenase (cytochrome c): exaA (M801_2044).
- 2-Octaprenyl-3-methyl-5-hydroxy-6-methoxy-1,4-benzoquinone <=> Ubiquinone-8. 2-Octaprenyl-3-methyl-5-hydroxy-6-methoxy-1,4-benzoquinone + S-Adenosyl-L-methionine <=> Ubiquinone-8 + S-Adenosyl-L-homocysteine (R05614, EC 2.1.1.64). Catalysed by 2-polyprenyl-6-hydroxyphenyl methylase / 3-demethylubiquinone-9 3-methyltransferase: ubiG.
- Ethanol <=> Acetaldehyde. Ethanol + Ubiquinone <=> Acetaldehyde + Ubiquinol (R09479, EC 1.1.5.5). Catalysed by alcohol dehydrogenase (quinone), cytochrome c subunit: M801_2338.
- meso-2,3-Butanediol <=> (S)-Acetoin. meso-2,3-Butanediol + NAD+ <=> (S)-Acetoin + NADH + H+ (R10504, EC 1.1.1.-). Catalysed by (R,R)-butanediol dehydrogenase / meso-butanediol dehydrogenase / diacetyl reductase: M801_4093, M801_4151.
- meso-2,3-Butanediol <=> (R)-Acetoin. meso-2,3-Butanediol + NAD+ <=> (R)-Acetoin + NADH + H+ (R10505, EC 1.1.1.-). Catalysed by meso-butanediol dehydrogenase / (S,S)-butanediol dehydrogenase / diacetyl reductase: M801_4146.
- Dihydro-heme d1 <=> Heme d1. Dihydro-heme d1 + Acceptor <=> Heme d1 + Reduced acceptor (R12698). Catalysed by dihydro-heme d1 dehydrogenase: M801_521.
- UDP-glucose <=> D-Glucose 1-phosphate. UTP + D-Glucose 1-phosphate <=> Diphosphate + UDP-glucose (R00289, EC 2.7.7.9). Catalysed by UTP--glucose-1-phosphate uridylyltransferase: galU (M801_2086).
- (S)-3-Methyl-2-oxopentanoic acid + Enzyme N6-(lipoyl)lysine <=> [Dihydrolipoyllysine-residue (2-methylpropanoyl)transferase] S-(2-methylbutanoyl)dihydrolipoyllysine + CO2 (R04225, EC 1.2.4.4). Catalysed by 2-oxoisovalerate dehydrogenase E1 component subunit alpha: bkdA1 (M801_2319), pdhA (M801_3404); 2-oxoisovalerate dehydrogenase E1 component subunit beta: bkdA2 (M801_2320), M801_3403.
- Enzyme N6-(dihydrolipoyl)lysine + NAD+ <=> Enzyme N6-(lipoyl)lysine + NADH + H+ (R07618, EC 1.8.1.4). Catalysed by dihydrolipoyl dehydrogenase: lpdA.
- (2E)-3-(4-Hydroxyphenyl)-2-isocyanoprop-2-enoate <=> Paerucumarin (R12884). Catalysed by paerucumarin biosynthesis protein PvcC: M801_2328; paerucumarin biosynthesis protein PvcD: M801_2329.

[Other genes on the map]
- M801_604: rhodanese-like domain protein [K02439; EC 2.8.1.1]
- plsX (M801_2939): fatty acid/phospholipid synthesis protein PlsX [K03621; EC 2.3.1.274]
- aguB (M801_299): N-carbamoylputrescine amidase [K12251; EC 3.5.1.53]
- pvcB (M801_2327): paerucumarin biosynthesis protein PvcB [K22874; EC 1.14.20.9, 1.14.20.10]
- M801_2326: pyoverdine/dityrosine biosynthesis family protein [K22952; EC 4.1.99.24]
- M801_3906: hypothetical protein [K24843]

[Modules complete in this genome]
- Valine/isoleucine biosynthesis, pyruvate => valine / 2-oxobutanoate => isoleucine (M00019)
- Cysteine biosynthesis, serine => cysteine (M00021)
- Shikimate pathway, phosphoenolpyruvate + erythrose-4P => chorismate (M00022)
- Tryptophan biosynthesis, chorismate => tryptophan (M00023)
- Phenylalanine biosynthesis, chorismate => phenylpyruvate => phenylalanine (M00024)
- Riboflavin biosynthesis, plants and bacteria, GTP => riboflavin/FMN/FAD (M00125)
- Histidine biosynthesis, PRPP => histidine (M00026)
- Tyrosine biosynthesis, chorismate => arogenate => tyrosine (M00040)
- Ubiquinone biosynthesis, prokaryotes, chorismate (+ polyprenyl-PP) => ubiquinol (M00117)
- Pantothenate biosynthesis, valine/L-aspartate => pantothenate (M00119)
- Threonine biosynthesis, aspartate => homoserine => threonine (M00018)
- Heme biosynthesis, plants and bacteria, glutamate => heme (M00121)
- Leucine biosynthesis, 2-oxoisovalerate => 2-oxoisocaproate (M00432)
- Siroheme biosynthesis, glutamyl-tRNA => siroheme (M00846)
- dTDP-L-Rha biosynthesis, Glc-1P => dTDP-L-Rha (M00793)
- Pyocyanine biosynthesis, chorismate => pyocyanine (M00835)
- Ubiquinone biosynthesis, O2-independent, prokaryotes, chorismate (+ polyprenyl-PP) => ubiquinol (M00989)
- PQS (Pseudomonas quinolone signal) biosynthesis, anthranilate (+ octanoyl-CoA) => HHQ => PQS (M01065)
- Paerucumarin biosynthesis, tyrosine => paerucumarin (M01068)

[Related pathways]
- Glycolysis / Gluconeogenesis; Citrate cycle (TCA cycle); Pentose phosphate pathway; Ascorbate and aldarate metabolism; Ubiquinone and other terpenoid-quinone biosynthesis; Arginine biosynthesis; Purine metabolism; Alanine, aspartate and glutamate metabolism; Glycine, serine and threonine metabolism; Monobactam biosynthesis; Cysteine and methionine metabolism; Valine, leucine and isoleucine degradation; Valine, leucine and isoleucine biosynthesis; Lysine biosynthesis; Carbapenem biosynthesis; Histidine metabolism; Tryptophan metabolism; Phenylalanine, tyrosine and tryptophan biosynthesis; Novobiocin biosynthesis; Phenazine biosynthesis; Phosphonate and phosphinate metabolism; Cyanoamino acid metabolism; Starch and sucrose metabolism; Streptomycin biosynthesis; Polyketide sugar unit biosynthesis; Acarbose and validamycin biosynthesis; Glycerophospholipid metabolism; alpha-Linolenic acid metabolism; Glyoxylate and dicarboxylate metabolism; Butanoate metabolism; Riboflavin metabolism; Pantothenate and CoA biosynthesis; Porphyrin metabolism; Terpenoid backbone biosynthesis; Biosynthesis of various other secondary metabolites; Biosynthesis of various plant secondary metabolites; Biosynthesis of siderophore group nonribosomal peptides
